A KEGG organism pathway
Organism: Rahnella aquatilis HX2 (Prokaryotes > Bacteria > Enterobacteria > Rahnella) (part 8 of 10)
Genes are placed on KEGG's reference pathway by orthology. The organism may not use every step.

Further reactions:
  1-(5'-Phosphoribosyl)-5-amino-4-imidazolecarboxamide <=> 5-Amino-4-imidazolecarboxyamide. 1-(5'-Phosphoribosyl)-5-amino-4-imidazolecarboxamide + Diphosphate <=> 5-Amino-4-imidazolecarboxyamide + 5-Phospho-alpha-D-ribose 1-diphosphate (R04378, EC 2.4.2.7). Catalysed by adenine phosphoribosyltransferase: Q7S_16705.
  IMP <=> Inosine. ATP + Inosine <=> ADP + IMP (R01131, EC 2.7.1.73). Catalysed by inosine kinase: Q7S_16665.
  Inosine <=> Hypoxanthine. Inosine + H2O <=> Hypoxanthine + D-Ribose (R01770, EC 3.2.2.2). Catalysed by inosine/uridine nucleosidase: Q7S_05215.
  Hypoxanthine <=> Adenine. Adenine + H2O <=> Hypoxanthine + Ammonia (R01244, EC 3.5.4.2). Catalysed by adenine deaminase: Q7S_16790.
  Hypoxanthine <=> Deoxyinosine. Deoxyinosine + Orthophosphate <=> Hypoxanthine + 2-Deoxy-D-ribose 1-phosphate (R02748, EC 2.4.2.1). Catalysed by purine-nucleoside phosphorylase: Q7S_19450.
  IMP <=> Hypoxanthine. IMP + Diphosphate <=> Hypoxanthine + 5-Phospho-alpha-D-ribose 1-diphosphate (R01132, EC 2.4.2.8). Catalysed by hypoxanthine phosphoribosyltransferase: Q7S_18730.
  IMP <=> GMP. IMP + Ammonia + NADP+ <=> GMP + NADPH + H+ (R01134, EC 1.7.1.7). Catalysed by GMP reductase: Q7S_18925.
  Dimethylallyl diphosphate <=> tRNA containing 6-isopentenyladenosine. Dimethylallyl diphosphate + tRNA adenine <=> Diphosphate + tRNA containing 6-isopentenyladenosine (R01122, EC 2.5.1.75). Catalysed by tRNA dimethylallyltransferase: miaA (Q7S_02125).
  3-Methyl-2-oxobutanoic acid <=> L-Valine. L-Valine + Pyruvate <=> 3-Methyl-2-oxobutanoic acid + L-Alanine (R01215, EC 2.6.1.66). Catalysed by valine--pyruvate aminotransferase: avtA (Q7S_00055); alanine-synthesizing transaminase: Q7S_06045.
  2-Oxobutanoate <=> Propanoyl-CoA. 2-Oxobutanoate + CoA <=> Propanoyl-CoA + Formate (R06987, EC 2.3.1.54). Catalysed by formate C-acetyltransferase: Q7S_07260.
  alpha-D-Glucose <=> D-Fructose (R00878, EC 5.3.1.5). Catalysed by xylose isomerase: Q7S_04675, Q7S_12840.
  D-Fructose <=> D-Fructose 6-phosphate. ATP + D-Fructose <=> ADP + D-Fructose 6-phosphate (R00760, EC 2.7.1.4). Catalysed by fructokinase: Q7S_17120, Q7S_24626, Q7S_25966.
  D-Fructose 1-phosphate <=> Glycerone phosphate. D-Fructose 1-phosphate <=> Glycerone phosphate + D-Glyceraldehyde (R02568, EC 4.1.2.13). Catalysed by fructose-bisphosphate aldolase, class II: Q7S_17730; fructose-bisphosphate aldolase, class I: Q7S_22946.
  D-Fructose 1-phosphate <=> D-Fructose 1,6-bisphosphate. ATP + D-Fructose 1-phosphate <=> ADP + D-Fructose 1,6-bisphosphate (R13203, EC 2.7.1.56). Catalysed by 1-phosphofructokinase: fruK (Q7S_06435).
  D-Mannose <=> D-Mannose 6-phosphate. Protein N(pi)-phospho-L-histidine + D-Mannose <=> Protein histidine + D-Mannose 6-phosphate (R02630, EC 2.7.1.191). Catalysed by mannose PTS system EIIAB component: Q7S_14610; mannose PTS system EIIC component: Q7S_14615; mannose PTS system EIID component: Q7S_14620.
  alpha-D-Glucose <=> beta-D-Glucose (R01602, EC 5.1.3.3). Catalysed by aldose 1-epimerase: Q7S_15745.
  beta-D-Glucose <=> beta-D-Glucose 6-phosphate. ATP + beta-D-Glucose <=> ADP + beta-D-Glucose 6-phosphate (R01600, EC 2.7.1.2). Catalysed by glucokinase: glk.
  alpha-D-Glucose 6-phosphate <=> alpha-D-Glucose. Protein N(pi)-phospho-L-histidine + D-Glucose <=> Protein histidine + alpha-D-Glucose 6-phosphate (R02738, EC 2.7.1.199). Catalysed by sugar PTS system EIIA component: Q7S_05295; glucose PTS system EIICB or EIICBA component: Q7S_14870; maltose/glucose PTS system EIICB component: Q7S_03060, Q7S_03795, Q7S_11070.
  CTP <=> CMP. CTP + H2O <=> CMP + Diphosphate (R00515, EC 3.6.1.65, 3.6.1.9, 3.6.1.-). Catalysed by nucleoside triphosphate diphosphatase: mazG; nucleoside triphosphate pyrophosphatase: Q7S_20385; (d)CTP diphosphatase: Q7S_10440.
  CMP <=> Cytosine. CMP + H2O <=> Cytosine + D-Ribose 5-phosphate (R00510, EC 3.2.2.10). Catalysed by pyrimidine/purine-5'-nucleotide nucleosidase: Q7S_04010.
  CMP <=> Cytidine. CMP + H2O <=> Cytidine + Orthophosphate (R00511, EC 3.1.3.5). Catalysed by 5'-nucleotidase: Q7S_16075; 5'/3'-nucleotidase: surE.
  Cytidine <=> Uridine. Cytidine + H2O <=> Uridine + Ammonia (R01878, EC 3.5.4.5). Catalysed by cytidine deaminase: Q7S_06865.
  Uridine <=> Uracil. Uridine + H2O <=> Uracil + D-Ribose (R01080, EC 3.2.2.3). Catalysed by inosine/uridine nucleosidase: Q7S_05215.
  Uracil <=> Cytosine. Cytosine + H2O <=> Uracil + Ammonia (R00974, EC 3.5.4.1). Catalysed by cytosine/creatinine deaminase: Q7S_01380, Q7S_09275.
  Cytidine <=> Cytosine. Cytidine + Orthophosphate <=> Cytosine + alpha-D-Ribose 1-phosphate (R02296, EC 2.4.2.2). Catalysed by purine/pyrimidine-nucleoside phosphorylase: Q7S_17130.
  CMP <=> Cytidine. ATP + Cytidine <=> ADP + CMP (R00513, EC 2.7.1.48). Catalysed by uridine kinase: Q7S_08500.
  CMP <=> Cytidine. UTP + Cytidine <=> UDP + CMP (R00516). Catalysed by uridine kinase: Q7S_08500.
  CMP <=> Cytidine. GTP + Cytidine <=> GDP + CMP (R00517, EC 2.7.1.48). Catalysed by uridine kinase: Q7S_08500.
  CMP <=> Cytidine. dATP + Cytidine <=> dADP + CMP (R01548). Catalysed by uridine kinase: Q7S_08500.
  CMP <=> Cytidine. dGTP + Cytidine <=> dGDP + CMP (R02091). Catalysed by uridine kinase: Q7S_08500.
  CMP <=> Cytidine. dCTP + Cytidine <=> dCDP + CMP (R02371). Catalysed by uridine kinase: Q7S_08500.
  CMP <=> Cytidine. dUTP + Cytidine <=> dUDP + CMP (R02372). Catalysed by uridine kinase: Q7S_08500.
  CDP <=> CMP. ATP + CMP <=> ADP + CDP (R00512, EC 2.7.4.25). Catalysed by CMP/dCMP kinase: cmk (Q7S_07285).
  dCTP <=> dCMP. dCTP + H2O <=> dCMP + Diphosphate (R01668, EC 3.6.1.65). Catalysed by (d)CTP diphosphatase: Q7S_10440.
  dCTP <=> dUTP. dCTP + H2O <=> dUTP + Ammonia (R02325, EC 3.5.4.13). Catalysed by dCTP deaminase: dcd (Q7S_08505).
  dUDP <=> dUMP. ATP + dUMP <=> ADP + dUDP (R02098, EC 2.7.4.9). Catalysed by dTMP kinase: tmk.
  dUTP <=> UTP. UTP + Formate <=> dUTP + CO2 + H2O (R11635, EC 1.1.98.6). Catalysed by ribonucleoside-triphosphate reductase (formate): Q7S_02580.
  CTP <=> dCTP. CTP + Formate <=> dCTP + CO2 + H2O (R11636, EC 1.1.98.6). Catalysed by ribonucleoside-triphosphate reductase (formate): Q7S_02580.
  D-Lysine <=> 6-Amino-2-oxohexanoate. D-Lysine + 2-Oxo acid <=> 6-Amino-2-oxohexanoate + D-Amino acid (R02851, EC 2.6.1.21). Catalysed by D-alanine transaminase: Q7S_12340.
  D-Serine <=> Pyruvate. D-Serine <=> Pyruvate + Ammonia (R00221, EC 4.3.1.18). Catalysed by D-serine dehydratase: Q7S_03015.
  L-Serine <=> Dehydroalanine. L-Serine <=> Dehydroalanine + H2O (R00590, EC 4.3.1.17). Catalysed by L-serine dehydratase: Q7S_14595, Q7S_19600.
  L-Serine <=> 5,10-Methylenetetrahydromethanopterin. L-Serine + 5,6,7,8-Tetrahydromethanopterin <=> 5,10-Methylenetetrahydromethanopterin + Glycine + H2O (R09099, EC 2.1.2.1). Catalysed by glycine hydroxymethyltransferase: glyA.
  D-Glycerate <=> 2-Hydroxy-3-oxopropanoate. D-Glycerate + NAD+ <=> 2-Hydroxy-3-oxopropanoate + NADH + H+ (R01745, EC 1.1.1.60). Catalysed by 2-hydroxy-3-oxopropionate reductase: Q7S_01465, garR (Q7S_03005).
  D-Glycerate <=> 2-Hydroxy-3-oxopropanoate. D-Glycerate + NADP+ <=> 2-Hydroxy-3-oxopropanoate + NADPH + H+ (R01747, EC 1.1.1.60). Catalysed by 2-hydroxy-3-oxopropionate reductase: Q7S_01465, garR.
  Chitin <=> N-Acetyl-D-glucosamine. Chitin + H2O <=> N-Acetyl-D-glucosamine + Chitin (R01206, EC 3.2.1.14). Catalysed by chitinase: Q7S_17415, Q7S_19225; bifunctional chitinase/lysozyme: Q7S_19490.
  Chitin <=> Chitobiose. Chitin + H2O <=> Chitobiose + Chitin (R02334, EC 3.2.1.14). Catalysed by chitinase: Q7S_17415, Q7S_19225; bifunctional chitinase/lysozyme: Q7S_19490.
  Chitobiose <=> N-Acetyl-D-glucosamine. Chitobiose + H2O <=> 2 N-Acetyl-D-glucosamine (R00022, EC 3.2.1.52). Catalysed by beta-N-acetylhexosaminidase: Q7S_14840.
  Uroporphyrinogen I <=> Coproporphyrinogen I. Uroporphyrinogen I <=> Coproporphyrinogen I + 4 CO2 (R04972, EC 4.1.1.37). Catalysed by uroporphyrinogen decarboxylase: hemE.
  Heme <=> Heme O. Heme + H2O + trans,trans-Farnesyl diphosphate <=> Heme O + Diphosphate (R07411, EC 2.5.1.141). Catalysed by heme o synthase: Q7S_16935.
  Hydroxyproline <=> L-1-Pyrroline-3-hydroxy-5-carboxylate. Hydroxyproline + NAD+ <=> L-1-Pyrroline-3-hydroxy-5-carboxylate + NADH + H+ (R03291, EC 1.5.1.2). Catalysed by pyrroline-5-carboxylate reductase: Q7S_09355, Q7S_17875, Q7S_25036.
  Hydroxyproline <=> L-1-Pyrroline-3-hydroxy-5-carboxylate. Hydroxyproline + NADP+ <=> L-1-Pyrroline-3-hydroxy-5-carboxylate + NADPH + H+ (R03293, EC 1.5.1.2). Catalysed by pyrroline-5-carboxylate reductase: Q7S_09355, Q7S_17875, Q7S_25036.
  alpha-D-Ribose 1-phosphate <=> D-Ribose 5-phosphate (R01057, EC 5.4.2.2, 5.4.2.7). Catalysed by phosphoglucomutase: Q7S_16005; phosphopentomutase: Q7S_19455.
  UMP <=> UTP. UTP + H2O <=> UMP + Diphosphate (R00662, EC 3.6.1.9, 3.6.1.-). Catalysed by nucleoside triphosphate diphosphatase: mazG; nucleoside triphosphate pyrophosphatase: Q7S_20385; UTP pyrophosphatase: Q7S_02620.
  UMP <=> Uridine. UMP + H2O <=> Uridine + Orthophosphate (R00963, EC 3.1.3.5). Catalysed by 5'-nucleotidase: Q7S_16075; 5'/3'-nucleotidase: surE.
  UMP <=> Uracil. UMP + Diphosphate <=> Uracil + 5-Phospho-alpha-D-ribose 1-diphosphate (R00966, EC 2.4.2.9). Catalysed by uracil phosphoribosyltransferase: Q7S_16505.
  UMP <=> Uridine. UTP + Uridine <=> UDP + UMP (R00967). Catalysed by uridine kinase: Q7S_08500.
  UMP <=> Uridine. GTP + Uridine <=> GDP + UMP (R00968, EC 2.7.1.48). Catalysed by uridine kinase: Q7S_08500.
  UMP <=> Uridine. ITP + Uridine <=> IDP + UMP (R00970). Catalysed by uridine kinase: Q7S_08500.
  UMP <=> Uridine. dGTP + Uridine <=> dGDP + UMP (R01880). Catalysed by uridine kinase: Q7S_08500.
  UMP <=> Uridine. dTTP + Uridine <=> dTDP + UMP (R02097). Catalysed by uridine kinase: Q7S_08500.
  UMP <=> Uridine. dCTP + Uridine <=> dCDP + UMP (R02327). Catalysed by uridine kinase: Q7S_08500.
  UMP <=> Uridine. dUTP + Uridine <=> dUDP + UMP (R02332). Catalysed by uridine kinase: Q7S_08500.
  UMP <=> Uracil. UMP + H2O <=> Uracil + D-Ribose 5-phosphate (R12955, EC 3.2.2.10). Catalysed by pyrimidine/purine-5'-nucleotide nucleosidase: Q7S_04010.
  Riboflavin <=> FMN. FMN + H2O <=> Riboflavin + Orthophosphate (R00548, EC 3.1.3.102, 3.1.3.2). Catalysed by acid phosphatase (class B): aphA (Q7S_15640); acid phosphatase (class A): Q7S_02715, Q7S_22866; FMN hydrolase / 5-amino-6-(5-phospho-D-ribitylamino)uracil phosphatase: Q7S_25236; FMN hydrolase / 5-amino-6-(5-phospho-D-ribitylamino)uracil phosphatase: Q7S_21565.
  Thiamin diphosphate <=> Thiamin monophosphate. Thiamin diphosphate + H2O <=> Thiamin monophosphate + Orthophosphate (R00615, EC 3.6.1.-). Catalysed by ribosome biogenesis GTPase / thiamine phosphate phosphatase: Q7S_02090.
  Thiamin diphosphate <=> Thiamin triphosphate. Thiamin diphosphate + ADP <=> Thiamin triphosphate + AMP (R11319, EC 2.7.4.3). Catalysed by adenylate kinase: adk.
  Inositol 1-phosphate <=> myo-Inositol. Inositol 1-phosphate + H2O <=> myo-Inositol + Orthophosphate (R01185, EC 3.1.3.25). Catalysed by myo-inositol-1(or 4)-monophosphatase: Q7S_04935, Q7S_20540.
  Menaquinone <=> Menaquinol. Menaquinone + H+ + NADH <=> Menaquinol + NAD+ (R02964, EC 1.6.5.2). Catalysed by NAD(P)H dehydrogenase (quinone): Q7S_05065; NAD(P)H dehydrogenase (quinone): Q7S_10025; NAD(P)H dehydrogenase (quinone): Q7S_23726.
  2-Polyprenyl-6-methoxyphenol <=> 2-Polyprenyl-6-methoxy-1,4-benzoquinone. 2-Polyprenyl-6-methoxyphenol + Oxygen <=> 2-Polyprenyl-6-methoxy-1,4-benzoquinone + H2O (R08773, EC 1.14.13.-). Catalysed by 2-octaprenyl-6-methoxyphenol hydroxylase: Q7S_17625.
  2-Polyprenyl-6-methoxy-1,4-benzoquinone <=> 2-Polyprenyl-3-methyl-6-methoxy-1,4-benzoquinone. 2-Polyprenyl-6-methoxy-1,4-benzoquinone + S-Adenosyl-L-methionine <=> 2-Polyprenyl-3-methyl-6-methoxy-1,4-benzoquinone + S-Adenosyl-L-homocysteine (R08774). Catalysed by demethylmenaquinone methyltransferase / 2-methoxy-6-polyprenyl-1,4-benzoquinol methylase: ubiE.
  2-Polyprenyl-3-methyl-6-methoxy-1,4-benzoquinone <=> 2-Polyprenyl-3-methyl-5-hydroxy-6-methoxy-1,4-benzoquinone. 2-Polyprenyl-3-methyl-6-methoxy-1,4-benzoquinone + Reduced acceptor + Oxygen <=> 2-Polyprenyl-3-methyl-5-hydroxy-6-methoxy-1,4-benzoquinone + Acceptor + H2O (R08775, EC 1.14.13.-). Catalysed by 3-demethoxyubiquinol 3-hydroxylase: ubiF.
  Links Ubiquinol and Ubiquinone. 2 Ubiquinol + Oxygen + 4 H+ <=> 2 Ubiquinone + 2 H2O + 4 H+ (R11325, EC 7.1.1.7). Catalysed by cytochrome bd ubiquinol oxidase subunit I: Q7S_15860, Q7S_23491, Q7S_23561; cytochrome bd ubiquinol oxidase subunit II: Q7S_15855, Q7S_23496, Q7S_23566.
  Links Ubiquinol and Ubiquinone. 2 Ubiquinol + Oxygen + 8 H+ <=> 2 Ubiquinone + 2 H2O + 8 H+ (R11335, EC 7.1.1.3). Catalysed by cytochrome o ubiquinol oxidase subunit II: Q7S_16915; cytochrome o ubiquinol oxidase subunit I: Q7S_16920.
  meso-2,6-Diaminoheptanedioate <=> UDP-N-acetylmuramoyl-L-alanyl-gamma-D-glutamyl-meso-2,6-diaminopimelate. ATP + UDP-N-acetylmuramoyl-L-alanyl-D-glutamate + meso-2,6-Diaminoheptanedioate <=> ADP + Orthophosphate + UDP-N-acetylmuramoyl-L-alanyl-gamma-D-glutamyl-meso-2,6-diaminopimelate (R02788, EC 6.3.2.13). Catalysed by UDP-N-acetylmuramoyl-L-alanyl-D-glutamate--2,6-diaminopimelate ligase: murE (Q7S_19025).
  UDP-N-acetylmuramoyl-L-alanyl-gamma-D-glutamyl-meso-2,6-diaminopimelate <=> UDP-N-acetylmuramoyl-L-alanyl-D-glutamyl-6-carboxy-L-lysyl-D-alanyl-D-alanine. ATP + UDP-N-acetylmuramoyl-L-alanyl-gamma-D-glutamyl-meso-2,6-diaminopimelate + D-Alanyl-D-alanine <=> ADP + Orthophosphate + UDP-N-acetylmuramoyl-L-alanyl-D-glutamyl-6-carboxy-L-lysyl-D-alanyl-D-alanine (R04617, EC 6.3.2.10). Catalysed by UDP-N-acetylmuramoyl-tripeptide--D-alanyl-D-alanine ligase: murF (Q7S_19020).
  UDP-N-acetylmuramoyl-L-alanyl-D-glutamyl-6-carboxy-L-lysyl-D-alanyl-D-alanine <=> Undecaprenyl-diphospho-N-acetylmuramoyl-L-alanyl-D-glutamyl-meso-2,6-diaminopimeloyl-D-alanyl-D-alanine. UDP-N-acetylmuramoyl-L-alanyl-D-glutamyl-6-carboxy-L-lysyl-D-alanyl-D-alanine + di-trans,poly-cis-Undecaprenyl phosphate <=> UMP + Undecaprenyl-diphospho-N-acetylmuramoyl-L-alanyl-D-glutamyl-meso-2,6-diaminopimeloyl-D-alanyl-D-alanine (R05630, EC 2.7.8.13). Catalysed by phospho-N-acetylmuramoyl-pentapeptide-transferase: mraY (Q7S_19015).
  Undecaprenyl-diphospho-N-acetylmuramoyl-L-alanyl-D-glutamyl-meso-2,6-diaminopimeloyl-D-alanyl-D-alanine <=> Undecaprenyl-diphospho-N-acetylmuramoyl-(N-acetylglucosamine)-L-alanyl-D-glutamyl-meso-2,6-diaminopimeloyl-D-alanyl-D-alanine. Undecaprenyl-diphospho-N-acetylmuramoyl-L-alanyl-D-glutamyl-meso-2,6-diaminopimeloyl-D-alanyl-D-alanine + UDP-N-acetyl-alpha-D-glucosamine <=> Undecaprenyl-diphospho-N-acetylmuramoyl-(N-acetylglucosamine)-L-alanyl-D-glutamyl-meso-2,6-diaminopimeloyl-D-alanyl-D-alanine + UDP (R05032, EC 2.4.1.227). Catalysed by UDP-N-acetylglucosamine--N-acetylmuramyl-(pentapeptide) pyrophosphoryl-undecaprenol N-acetylglucosamine transferase: murG (Q7S_19000).
  UDP-glucose <=> D-Glucose 1-phosphate. UDP-glucose + H2O <=> UMP + D-Glucose 1-phosphate (R00287, EC 3.6.1.9). Catalysed by nucleoside triphosphate diphosphatase: mazG.
  Sucrose <=> D-Glucose + D-Fructose. Sucrose + H2O <=> D-Fructose + D-Glucose (R00801, EC 3.2.1.20, 3.2.1.26). Catalysed by alpha-glucosidase: Q7S_05040, Q7S_13345; beta-fructofuranosidase: Q7S_07815.
  D-Glucose <=> Sucrose. D-Glucose + Levan <=> Sucrose + Levan (R05140, EC 2.4.1.10). Catalysed by levansucrase: Q7S_07855.
  alpha,alpha-Trehalose <=> D-Glucose. alpha,alpha-Trehalose + H2O <=> 2 D-Glucose (R00010, EC 3.2.1.28). Catalysed by alpha,alpha-trehalase: treF (Q7S_22811).
  UDP-glucose <=> alpha,alpha'-Trehalose 6-phosphate. UDP-glucose + alpha-D-Glucose 6-phosphate <=> UDP + alpha,alpha'-Trehalose 6-phosphate (R02737, EC 2.4.1.15). Catalysed by trehalose 6-phosphate synthase: Q7S_22816.
  alpha,alpha'-Trehalose 6-phosphate <=> D-Glucose. H2O + alpha,alpha'-Trehalose 6-phosphate <=> D-Glucose + D-Glucose 6-phosphate (R00837, EC 3.2.1.93). Catalysed by trehalose-6-phosphate hydrolase: Q7S_02585.
  alpha,alpha'-Trehalose 6-phosphate <=> alpha,alpha-Trehalose. alpha,alpha'-Trehalose 6-phosphate + H2O <=> alpha,alpha-Trehalose + Orthophosphate (R02778, EC 3.1.3.12). Catalysed by trehalose 6-phosphate phosphatase: Q7S_22821.
  UDP-glucose <=> Cellulose. UDP-glucose + Cellulose <=> UDP + Cellulose (R02889, EC 2.4.1.12). Catalysed by cellulose synthase (UDP-forming): Q7S_00520.
  Cellobiose <=> D-Glucose. Cellobiose + H2O <=> 2 D-Glucose (R00306, EC 3.2.1.21). Catalysed by beta-glucosidase: Q7S_02645, Q7S_09990.
  Cellodextrin <=> Cellobiose. Cellodextrin + (n-2) H2O <=> (n-2) D-Glucose + Cellobiose (R02887, EC 3.2.1.21). Catalysed by beta-glucosidase: Q7S_02645, Q7S_09990.
  beta-D-Glucoside <=> D-Glucose. beta-D-Glucoside + H2O <=> D-Glucose + ROH (R03527, EC 3.2.1.21). Catalysed by beta-glucosidase: Q7S_02645, Q7S_09990.
  D-Glucarate <=> 5-Dehydro-4-deoxy-D-glucarate. D-Glucarate <=> 5-Dehydro-4-deoxy-D-glucarate + H2O (R02752, EC 4.2.1.40). Catalysed by glucarate dehydratase: Q7S_18335.
  5-Dehydro-4-deoxy-D-glucarate <=> 2-Hydroxy-3-oxopropanoate. 5-Dehydro-4-deoxy-D-glucarate <=> Pyruvate + 2-Hydroxy-3-oxopropanoate (R02754, EC 4.1.2.20). Catalysed by 2-dehydro-3-deoxyglucarate aldolase: Q7S_03000.
  D-Glucarate <=> 2-Dehydro-3-deoxy-D-glucarate. D-Glucarate <=> 2-Dehydro-3-deoxy-D-glucarate + H2O (R08056, EC 4.2.1.40). Catalysed by glucarate dehydratase: Q7S_18335.
  L-Gulonate <=> D-Fructuronate. L-Gulonate + NAD+ <=> D-Fructuronate + NADH + H+ (R10848, EC 1.1.1.380). Catalysed by L-gulonate 5-dehydrogenase: Q7S_05130.
  3-Dehydro-L-gulonate <=> (4R,5S)-4,5,6-Trihydroxy-2,3-dioxohexanoate. 3-Dehydro-L-gulonate + NAD+ <=> (4R,5S)-4,5,6-Trihydroxy-2,3-dioxohexanoate + NADH + H+ (R02637, EC 1.1.1.130). Catalysed by 3-dehydro-L-gulonate 2-dehydrogenase: Q7S_05145.
  3-Dehydro-L-gulonate <=> (4R,5S)-4,5,6-Trihydroxy-2,3-dioxohexanoate. 3-Dehydro-L-gulonate + NADP+ <=> (4R,5S)-4,5,6-Trihydroxy-2,3-dioxohexanoate + NADPH + H+ (R02639, EC 1.1.1.130). Catalysed by 3-dehydro-L-gulonate 2-dehydrogenase: Q7S_05145.
  L-Xylulose <=> L-Xylulose 1-phosphate. ATP + L-Xylulose <=> ADP + L-Xylulose 1-phosphate (R01902, EC 2.7.1.5). Catalysed by rhamnulokinase: rhaB (Q7S_19560).
  L-Xylulose 1-phosphate <=> Glycolaldehyde. L-Xylulose 1-phosphate <=> Glycerone phosphate + Glycolaldehyde (R01785, EC 4.1.2.19). Catalysed by rhamnulose-1-phosphate aldolase: Q7S_19570.
  L-Arabinose <=> L-Ribulose (R01761, EC 5.3.1.4). Catalysed by L-arabinose isomerase: Q7S_10825.
  O-Succinyl-L-homoserine <=> 2-Oxobutanoate. O-Succinyl-L-homoserine + H2O <=> 2-Oxobutanoate + Succinate + Ammonia (R00999, EC 2.5.1.48). Catalysed by cystathionine gamma-synthase: Q7S_21870.
  O-Succinyl-L-homoserine <=> L-Homocysteine. O-Succinyl-L-homoserine + Hydrogen sulfide <=> L-Homocysteine + Succinate (R01288, EC 2.5.1.48). Catalysed by cystathionine gamma-synthase: Q7S_21870.
  Indolepyruvate <=> Indole-3-acetaldehyde. Indolepyruvate <=> Indole-3-acetaldehyde + CO2 (R01974, EC 4.1.1.74). Catalysed by indolepyruvate decarboxylase: Q7S_05405.
  3-Hydroxyanthranilate <=> Cinnavalininate. 2 3-Hydroxyanthranilate + 4 Oxygen <=> Cinnavalininate + 2 Superoxide + 2 Hydrogen peroxide + 2 H+ (R02670, EC 1.11.1.21, 1.11.1.6). Catalysed by catalase: Q7S_06160, katE (Q7S_21165); catalase-peroxidase: Q7S_09240.
  Nicotinate D-ribonucleotide <=> Nicotinate. Nicotinate D-ribonucleotide + Diphosphate + ADP + Orthophosphate <=> Nicotinate + 5-Phospho-alpha-D-ribose 1-diphosphate + ATP + H2O + H+ (R01724, EC 6.3.4.21). Catalysed by nicotinate phosphoribosyltransferase: Q7S_07400.
  Nicotinate <=> Nicotinamide. Nicotinamide + H2O <=> Nicotinate + Ammonia (R01268, EC 3.5.1.19). Catalysed by nicotinamidase/pyrazinamidase: Q7S_10405.
  Nicotinate D-ribonucleotide <=> Deamino-NAD+. Deamino-NAD+ + H2O <=> AMP + Nicotinate D-ribonucleotide (R03004, EC 3.6.1.22, 3.6.1.9). Catalysed by NAD+ diphosphatase: nudC (Q7S_20955); nucleoside triphosphate diphosphatase: mazG.
  Nicotinate D-ribonucleotide <=> Nicotinate D-ribonucleoside. Nicotinate D-ribonucleotide + H2O <=> Nicotinate D-ribonucleoside + Orthophosphate (R03346, EC 3.1.3.5). Catalysed by 5'-nucleotidase: Q7S_16075; 5'/3'-nucleotidase: surE.
  Nicotinate D-ribonucleoside <=> Nicotinate. Nicotinate D-ribonucleoside + Orthophosphate <=> Nicotinate + alpha-D-Ribose 1-phosphate + H+ (R02295, EC 2.4.2.1). Catalysed by purine-nucleoside phosphorylase: Q7S_19450.
  NAD+ <=> NADP+. ATP + NAD+ <=> ADP + NADP+ (R00104, EC 2.7.1.23). Catalysed by NAD+ kinase: ppnK (Q7S_17360).
  NAD+ <=> NADP+. NADPH + NAD+ <=> NADP+ + NADH (R00112, EC 1.6.1.1). Catalysed by NAD(P) transhydrogenase: Q7S_21820.
  NAD+ <=> Nicotinamide. NAD+ + Histone N6-acetyl-L-lysine + H2O <=> Nicotinamide + Histone-L-lysine + O-Acetyl-ADP-ribose + H+ (R10633, EC 2.3.1.286). Catalysed by NAD-dependent protein deacetylase/lipoamidase: Q7S_14800.
  NAD+ <=> Nicotinamide. NAD+ + Protein N6-acetyl-L-lysine + H2O <=> Nicotinamide + Protein lysine + O-Acetyl-ADP-ribose + H+ (R10634, EC 2.3.1.286). Catalysed by NAD-dependent protein deacetylase/lipoamidase: Q7S_14800.
  NAD+ <=> NADP+. NADPH + NAD+ + H+ <=> NADP+ + NADH + H+ (R13176, EC 7.1.1.1). Catalysed by proton-translocating NAD(P)+ transhydrogenase subunit alpha: pntA (Q7S_11410); proton-translocating NAD(P)+ transhydrogenase subunit beta: pntB (Q7S_11405).
  dGDP <=> dGTP. dGTP + Pyruvate <=> dGDP + Phosphoenolpyruvate (R01858, EC 2.7.1.40). Catalysed by pyruvate kinase: Q7S_10140, Q7S_13900.
  dGDP <=> dGMP. ATP + dGMP <=> ADP + dGDP (R02090, EC 2.7.4.8). Catalysed by guanylate kinase: gmk.
  dCDP <=> dCMP. ATP + dCMP <=> ADP + dCDP (R01665, EC 2.7.4.25). Catalysed by CMP/dCMP kinase: cmk.
  2-(alpha-D-Mannosyl)-3-phosphoglycerate <=> 2-O-(alpha-D-Mannosyl)-D-glycerate. 2-(alpha-D-Mannosyl)-3-phosphoglycerate + H2O <=> 2-O-(alpha-D-Mannosyl)-D-glycerate + Orthophosphate (R05790, EC 3.1.3.70). Catalysed by mannosyl-3-phosphoglycerate phosphatase: Q7S_11380.
  L-Alanine <=> D-Alanine (R00401, EC 5.1.1.1). Catalysed by alanine racemase: Q7S_10275, alr (Q7S_20760).
  Formate <=> CO2. Formate + NAD+ <=> H+ + CO2 + NADH (R00519, EC 1.17.1.9). Catalysed by formate dehydrogenase iron-sulfur subunit: Q7S_00215; formate dehydrogenase subunit gamma: Q7S_00220.
  L-Citrulline <=> L-Arginine. L-Arginine + H2O <=> L-Citrulline + Ammonia (R00552, EC 3.5.3.6). Catalysed by arginine deiminase: Q7S_19785.
  D-Arginine <=> 5-Guanidino-2-oxopentanoate. D-Arginine + 2-Oxo acid <=> 5-Guanidino-2-oxopentanoate + D-Amino acid (R02924, EC 2.6.1.21). Catalysed by D-alanine transaminase: Q7S_12340.
  Indole <=> L-Tryptophan. L-Serine + Indole <=> L-Tryptophan + H2O (R00674, EC 4.2.1.20). Catalysed by tryptophan synthase alpha chain: Q7S_13055; tryptophan synthase beta chain: Q7S_13050.
  3-Dehydroshikimate <=> Shikimate. Shikimate + PQQ <=> 3-Dehydroshikimate + PQQH2 (R02415, EC 1.1.5.8). Catalysed by quinate dehydrogenase (quinone): Q7S_24111.
  Pyridoxal phosphate <=> Pyridoxamine phosphate. Pyridoxamine phosphate + H2O + Oxygen <=> Pyridoxal phosphate + Ammonia + Hydrogen peroxide (R00277, EC 1.4.3.5). Catalysed by pyridoxamine 5'-phosphate oxidase: Q7S_13785.
  Pyridoxamine phosphate <=> Pyridoxamine. ATP + Pyridoxamine <=> ADP + Pyridoxamine phosphate (R02493, EC 2.7.1.35). Catalysed by pyridoxine kinase: Q7S_13775.
  D-Glucono-1,5-lactone <=> D-Glucose. D-Glucose + Quinone <=> D-Glucono-1,5-lactone + Hydroquinone (R00305, EC 1.1.5.9). Catalysed by glucose dehydrogenase: Q7S_04895, Q7S_11470.
  D-Glucono-1,5-lactone <=> D-Glucose. D-Glucose + Ubiquinone <=> D-Glucono-1,5-lactone + Ubiquinol (R06620, EC 1.1.5.2). Catalysed by quinoprotein glucose dehydrogenase: Q7S_24406.
  D-Gluconic acid <=> 6-Phospho-D-gluconate. ATP + D-Gluconic acid <=> ADP + 6-Phospho-D-gluconate (R01737, EC 2.7.1.12). Catalysed by gluconokinase: Q7S_00985, gntK (Q7S_11895).
  2-Dehydro-3-deoxy-D-gluconate <=> (4S)-4,6-Dihydroxy-2,5-dioxohexanoate. 2-Dehydro-3-deoxy-D-gluconate + NAD+ <=> (4S)-4,6-Dihydroxy-2,5-dioxohexanoate + NADH + H+ (R01542, EC 1.1.1.127). Catalysed by 2-dehydro-3-deoxy-D-gluconate 5-dehydrogenase: Q7S_14335, Q7S_23001.
  O-Phospho-L-serine <=> L-Cysteine. O-Phospho-L-serine + Hydrogen sulfide <=> L-Cysteine + Orthophosphate (R07274, EC 2.5.1.47). Catalysed by cysteine synthase: Q7S_05310, Q7S_16840.
  Thiamine <=> Thiamin monophosphate. ATP + Thiamine <=> ADP + Thiamin monophosphate (R02134, EC 2.7.1.89). Catalysed by thiamine kinase: Q7S_14845.
  Thymine <=> Thymidine. Thymidine + Orthophosphate <=> Thymine + 2-Deoxy-D-ribose 1-phosphate (R01570, EC 2.4.2.2, 2.4.2.4). Catalysed by thymidine phosphorylase: deoA (Q7S_19460); purine/pyrimidine-nucleoside phosphorylase: Q7S_17130.
  Thymidine <=> dTMP. ATP + Thymidine <=> ADP + dTMP (R01567, EC 2.7.1.21). Catalysed by thymidine kinase: Q7S_13165.
  dTTP <=> dTMP. dTTP + H2O <=> dTMP + Diphosphate (R11323, EC 3.6.1.9, 3.6.1.-). Catalysed by nucleoside triphosphate diphosphatase: mazG; nucleoside triphosphate pyrophosphatase: Q7S_20385.
  dTMP <=> Thymine. dTMP + H2O <=> Thymine + 2-Deoxy-D-ribose 1-phosphate (R12956, EC 3.2.2.10). Catalysed by pyrimidine/purine-5'-nucleotide nucleosidase: Q7S_04010.
  Thymidine <=> dTMP. dTMP + H2O <=> Thymidine + Orthophosphate (R01569, EC 3.1.3.5, 3.1.3.89). Catalysed by 5'-nucleotidase: Q7S_16075; 5'/3'-nucleotidase: surE; 5'-deoxynucleotidase: Q7S_06040.
  7,8-Diaminononanoate <=> 8-Amino-7-(carboxyamino)nonanoate. 7,8-Diaminononanoate + CO2 <=> 8-Amino-7-(carboxyamino)nonanoate (R12933, EC 6.3.3.3). Catalysed by dethiobiotin synthetase: Q7S_10800, bioD.
  3-Hydroxypimeloyl-CoA <=> 3-Oxopimeloyl-CoA. 3-Hydroxypimeloyl-CoA + NAD+ <=> 3-Oxopimeloyl-CoA + NADH + H+ (R05305, EC 1.1.1.35). Catalysed by 3-hydroxyacyl-CoA dehydrogenase / enoyl-CoA hydratase / 3-hydroxybutyryl-CoA epimerase: fadJ; 3-hydroxyacyl-CoA dehydrogenase / enoyl-CoA hydratase / 3-hydroxybutyryl-CoA epimerase / enoyl-CoA isomerase: fadB.
  3-Oxopimeloyl-CoA <=> Glutaryl-CoA. 3-Oxopimeloyl-CoA + CoA <=> Glutaryl-CoA + Acetyl-CoA (R05586, EC 2.3.1.16). Catalysed by acetyl-CoA acyltransferase: fadI, fadA.
  Biotin <=> Biotinyl-5'-AMP. ATP + Biotin <=> Diphosphate + Biotinyl-5'-AMP (R01074, EC 6.3.4.15). Catalysed by BirA family transcriptional regulator, biotin operon repressor / biotin---[acetyl-CoA-carboxylase] ligase: Q7S_21050.
  Biotinyl-5'-AMP <=> Holo-[carboxylase]. Biotinyl-5'-AMP + Apo-[carboxylase] <=> AMP + Holo-[carboxylase] (R05145, EC 6.3.4.15). Catalysed by BirA family transcriptional regulator, biotin operon repressor / biotin---[acetyl-CoA-carboxylase] ligase: Q7S_21050.
  (S)-Allantoin <=> (R)(-)-Allantoin (R03925, EC 5.1.99.3). Catalysed by allantoin racemase: Q7S_04380.
  Allantoate <=> (S)-Ureidoglycine. Allantoate + H2O <=> (S)-Ureidoglycine + Ammonia + CO2 (R02423, EC 3.5.3.9). Catalysed by allantoate deiminase: Q7S_01495, Q7S_04440.

This pathway is Metabolic pathways - Rahnella aquatilis HX2.
KEGG pathway raa01100
